AGORA 1.03 Enterococcus faecalis OG1RF, ATCC 47077: NAD metabolism
Organism: Enterococcus faecalis OG1RF, ATCC 47077
12 reactions and 9 genes.

1. NAD Kinase (NADK), EC 2.7.1.23
   ATP + NAD+ -> ADP + H+ + NADP+  (cytosol)
   Genes: 474186.10.peg.2010

2. NAD kinase (dTTP) (NADK2), EC 2.7.1.23
   dTTP + NAD+ -> dTDP + H+ + NADP+  (cytosol)
   Genes: 474186.10.peg.2010

3. NADH peroxidase (NPR)
   Hydrogen peroxide + H+ + NADH -> 2 H2O + NAD+  (cytosol)
   Genes: 474186.10.peg.1566

4. Purine-Nucleoside Phosphorylase (PNP), EC 2.4.2, 2.4.2.1
   phosphate + N-Ribosylnicotinamide <-> H+ + Nicotinamide + alpha-D-Ribose 1-phosphate  (cytosol)
   Genes: 474186.10.peg.132 or (474186.10.peg.132 or 474186.10.peg.133)

5. nicotinamidase (NNAM), EC 3.5.1.19
   H2O + Nicotinamide -> Nicotinate + Ammonium  (cytosol)
   Genes: 474186.10.peg.2428

6. NAPRTase (NAPRT), EC 2.4.2.11
   H+ + Nicotinate + 5-Phospho-alpha-D-ribose 1-diphosphate -> Nicotinate D-ribonucleotide + Diphosphate  (cytosol)
   Genes: 474186.10.peg.1971

7. Nicotinate-Nucleotide Adenylyltransferase (NNATr), EC 2.7.7.1, 2.7.7.18
   ATP + H+ + Nicotinate D-ribonucleotide -> Deamino-NAD+ + Diphosphate  (cytosol)
   Genes: 474186.10.peg.2147

8. NAD synthase (nh3) (NADS1), EC 6.3.1.5, 6.3.5.1
   ATP + Deamino-NAD+ + Ammonium -> AMP + H+ + NAD+ + Diphosphate  (cytosol)
   Genes: 474186.10.peg.1970

9. NAD Synthase (Glutamine-Hydrolysing) (NADS2), EC 6.3.5.1
   ATP + Deamino-NAD+ + L-glutamine + H2O -> AMP + L-glutamate(1-) + H+ + NAD+ + Diphosphate  (cytosol)

10. Nicotinate-nucleotide dimethylbenzimidazole phosphoribosyltransferase (NNDMBRT), EC 2.4.2.21
   5,6-Dimethylbenzimidazole + Nicotinate D-ribonucleotide -> N1-(5-Phospho-alpha-D-ribosyl)-5,6-dimethylbenzimidazole + H+ + Nicotinate  (cytosol)

11. nucleotide phosphatase (NP1_r), EC 2.4.2.1
   H+ + Nicotinate + alpha-D-Ribose 1-phosphate <-> Nicotinate D-ribonucleoside + phosphate  (cytosol)
   Genes: 474186.10.peg.132 or 474186.10.peg.133

12. Nicotinate D-Ribonucleotide Phosphohydrolase (NT5C), EC 3.1.3.-, 3.1.3.5
   H2O + Nicotinate D-ribonucleotide -> Nicotinate D-ribonucleoside + phosphate  (cytosol)
   Genes: 474186.10.peg.54

Genes: 474186.10.peg.2010, 474186.10.peg.1970, 474186.10.peg.1971, 474186.10.peg.2428, 474186.10.peg.2147, 474186.10.peg.132, 474186.10.peg.133, 474186.10.peg.1566, 474186.10.peg.54